AGORA2 Klebsiella pneumoniae UHKPC57: Unassigned
Organism: Klebsiella pneumoniae UHKPC57
6 reactions and 14 genes.
Reactions are grouped by the subsystem they have in other AGORA2 strains.

reaction | equation | compartment | EC | gene rule | PMID
Oxaloacetate Decarboxylase | proton + Oxaloacetate → Carbon dioxide + Pyruvate | cytoplasm | 1.1.1.38, 1.1.1.40, 4.1.1.-, 4.1.1.3 | HK60_RS14855 or HK60_RS14860 or HK60_RS14865 | -
Propanoate:CoA ligase (AMP-forming) irreversible | ATP + proton + Propionate → Propinol adenylate + Diphosphate | cytoplasm | - | HK60_RS07125 or WP_002885145.1 | -
Propinol Adenylate:Coa Ligase (AMP-Forming) Ec:6.2.1.17 Ec:6.2.1.1 | Propinol adenylate + Coenzyme A ⇌ AMP + proton + Propanoyl-CoA | cytoplasm | 6.2.1.17 | WP_002885145.1 or HK60_RS07125 | -
ATP:(R)-Glycerate 3-Phosphotransferase Ec:2.7.1.31 | ATP + D-glycerate → 3-Phospho-D-glycerate + ADP + proton | cytoplasm | 2.7.1.31 | HK60_RS03585 or HK60_RS00255 or WP_020323808.1 or WP_002915222.1 or HK60_RS17040 or WP_002907739.1 or HK60_RS06775 or HK60_RS23175 | -
Isocitrate:NADP+ Oxidoreductase (Decarboxylating) Ec:1.1.1.42 | Isocitrate + Nicotinamide adenine dinucleotide phosphate ⇌ oxalatosuccinate(3-) + proton + Nicotinamide adenine dinucleotide phosphate - reduced | cytoplasm | 1.1.1.42 | HK60_RS17925 | -
Oxalosuccinate:NADP+ Oxidoreductase (Decarboxylating) Ec:1.1.1.42 | oxalatosuccinate(3-) + proton → 2-Oxoglutarate + Carbon dioxide | cytoplasm | 1.1.1.42 | HK60_RS17925 | -

Genes: HK60_RS14855, HK60_RS14860, HK60_RS14865, HK60_RS17925, WP_002885145.1, HK60_RS07125, HK60_RS03585, HK60_RS00255, WP_020323808.1, WP_002915222.1, HK60_RS17040, WP_002907739.1, HK60_RS06775, HK60_RS23175